Propanoate metabolism in Streptococcus equi subsp. equi 4047
Subsystem of AGORA 1.03 Streptococcus equi subsp. equi 4047, a genome-scale metabolic model of Streptococcus equi subsp. equi 4047. It holds 4 reactions and 6 genes.

1. Acetoacetyl Coenzyme A:Acetate Coa-Transferase, EC 6.2.1.16
   acetoacetate + ATP + CoA => Acetoacetyl-CoA + AMP + Diphosphate  (cytosol)
   Genes: g.26915.CDS.1448

2. 2-Oxobutanoate formate lyase, EC 2.3.1, 2.3.1.54
   2-Oxobutanoate + CoA => Formate + Propanoyl-CoA  (cytosol)
   Genes: g.26915.CDS.2017 or g.26915.CDS.71

3. Phosphate acetyltransferase, EC 2.3.1.222, 2.3.1.8
   phosphate + Propanoyl-CoA => CoA + Propanoyl phosphate  (cytosol)
   Genes: g.26915.CDS.1639

4. Propionate kinase, EC 2.7.2.15
   ADP + Propanoyl phosphate <=> ATP + propionate  (cytosol)
   Genes: g.26915.CDS.1211 or g.26915.CDS.47